Cardiolipin Biosynthesis CL(11:0/18:2(9Z,11Z)/i-21:0/23:0) (SMP0611210)

Organism: Rattus norvegicus
Category: Metabolite Pathway / Metabolic
Propagated by homology from SMP0185355

Description:
Cardiolipin (CL) is an important component of the inner mitochondrial membrane where it constitutes about 20% of the total lipid composition. It is essential for the optimal function of numerous enzymes that are involved in mitochondrial energy metabolism (Wikipedia). Cardiolipin biosynthesis occurs mainly in the mitochondria, but there also exists an alternative synthesis route for CDP-diacylglycerol that takes place in the endoplasmic reticulum. This second route may supplement this pathway. All membrane-localized enzymes are coloured dark green in the image. First, dihydroxyacetone phosphate (or glycerone phosphate) from glycolysis is used by the cytosolic enzyme glycerol-3-phosphate dehydrogenase [NAD(+)] to synthesize sn-glycerol 3-phosphate. Second, the mitochondrial outer membrane enzyme glycerol-3-phosphate acyltransferase esterifies an acyl-group to the sn-1 position of sn-glycerol 3-phosphate to form 1-acyl-sn-glycerol 3-phosphate (lysophosphatidic acid or LPA). Third, the enzyme 1-acyl-sn-glycerol-3-phosphate acyltransferase converts LPA into phosphatidic acid (PA or 1,2-diacyl-sn-glycerol 3-phosphate) by esterifying an acyl-group to the sn-2 position of the glycerol backbone. PA is then transferred to the inner mitochondrial membrane to continue cardiolipin synthesis. Fourth, magnesium-dependent phosphatidate cytidylyltransferase catalyzes the conversion of PA into CDP-diacylglycerol. Fifth, CDP-diacylglycerol--glycerol-3-phosphate 3-phosphatidyltransferase synthesizes phosphatidylglycerophosphate (PGP). Sixth, phosphatidylglycerophosphatase and protein-tyrosine phosphatase dephosphorylates PGP to form phosphatidylglycerol (PG). Last, cardiolipin synthase catalyzes the synthesis of cardiolipin by transferring a phosphatidyl group from a second CDP-diacylglycerol to PG. It requires a divalent metal cation cofactor.

References:
PMID 15057822, PMID 22673903, PMID 15489334, PMID 15632090